Transport in Saccharomyces cerevisiae S288C (part 10 of 43)
Subsystem of modelSCE_SOD (edkerk/pcSecYeastSpecies), a genome-scale metabolic model of Saccharomyces cerevisiae S288C. It holds 9744 reactions and 290 genes.
The model file names no subsystems; reactions are grouped by the subsystem or pathway that their identifiers have in BiGG, VMH, KEGG or MetaCyc, so a group may be only a fragment of its pathway.

- YBL030C_folding [mitochondrion] => r_1110_1_rvs_complex [cytoplasm]. r_1110_1_rvs_complex_formation, no gene assigned.
- YBR085W_folding [mitochondrion] => r_1110_2_fwd_complex [cytoplasm]. r_1110_2_fwd_complex_formation, no gene assigned.
- YBR085W_folding [mitochondrion] => r_1110_2_rvs_complex [cytoplasm]. r_1110_2_rvs_complex_formation, no gene assigned.
- YMR056C_folding [mitochondrion] => r_1110_3_fwd_complex [cytoplasm]. r_1110_3_fwd_complex_formation, no gene assigned.
- YMR056C_folding [mitochondrion] => r_1110_3_rvs_complex [cytoplasm]. r_1110_3_rvs_complex_formation, no gene assigned.
- YMR241W_folding [mitochondrion] => r_1112_fwd_complex [cytoplasm]. r_1112_fwd_complex_formation, no gene assigned.
- YMR241W_folding [mitochondrion] => r_1112_rvs_complex [cytoplasm]. r_1112_rvs_complex_formation, no gene assigned.
- YPR021C_folding [mitochondrion] => r_1118_complex [cytoplasm]. r_1118_complex_formation, no gene assigned.
- YOR100C_folding [mitochondrion] => r_1120_complex [cytoplasm]. r_1120_complex_formation, no gene assigned.
- YBR291C_folding [mitochondrion] => r_1126_fwd_complex [cytoplasm]. r_1126_fwd_complex_formation, no gene assigned.
- YBR291C_folding [mitochondrion] => r_1126_rvs_complex [cytoplasm]. r_1126_rvs_complex_formation, no gene assigned.
- YBR291C_folding [mitochondrion] => r_1127_fwd_complex [cytoplasm]. r_1127_fwd_complex_formation, no gene assigned.
- YBR291C_folding [mitochondrion] => r_1127_rvs_complex [cytoplasm]. r_1127_rvs_complex_formation, no gene assigned.
- YBR291C_folding [mitochondrion] => r_1128_fwd_complex [cytoplasm]. r_1128_fwd_complex_formation, no gene assigned.
- YBR291C_folding [mitochondrion] => r_1128_rvs_complex [cytoplasm]. r_1128_rvs_complex_formation, no gene assigned.
- YHR002W_folding [mitochondrion] => r_1129_complex [cytoplasm]. r_1129_complex_formation, no gene assigned.
- YBR192W_folding [mitochondrion] => r_1130_complex [cytoplasm]. r_1130_complex_formation, no gene assigned.
- YBR192W_folding [mitochondrion] => r_1131_complex [cytoplasm]. r_1131_complex_formation, no gene assigned.
- YIL134W_folding [mitochondrion] => r_1151_complex [cytoplasm]. r_1151_complex_formation, no gene assigned.
- YPL189W_folding [endoplasmic reticulum] => r_1171_3_complex [cytoplasm]. r_1171_3_complex_formation, no gene assigned.
- YDL198C_folding [mitochondrion] => r_1175_complex [cytoplasm]. r_1175_complex_formation, no gene assigned.
- YJL133W_folding [mitochondrion] => r_1179_1_complex [cytoplasm]. r_1179_1_complex_formation, no gene assigned.
- YKR052C_folding [mitochondrion] => r_1179_2_complex [cytoplasm]. r_1179_2_complex_formation, no gene assigned.
- YDR508C_folding [mitochondrion] => r_1186_2_fwd_complex [cytoplasm]. r_1186_2_fwd_complex_formation, no gene assigned.
- YDR508C_folding [mitochondrion] => r_1186_2_rvs_complex [cytoplasm]. r_1186_2_rvs_complex_formation, no gene assigned.
- YDR508C_folding [mitochondrion] => r_1192_5_fwd_complex [cytoplasm]. r_1192_5_fwd_complex_formation, no gene assigned.
- YDR508C_folding [mitochondrion] => r_1192_5_rvs_complex [cytoplasm]. r_1192_5_rvs_complex_formation, no gene assigned.
- YPR021C_folding [mitochondrion] => r_1194_complex [cytoplasm]. r_1194_complex_formation, no gene assigned.
- YDR508C_folding [mitochondrion] => r_1199_2_fwd_complex [cytoplasm]. r_1199_2_fwd_complex_formation, no gene assigned.
- YDR508C_folding [mitochondrion] => r_1199_2_rvs_complex [cytoplasm]. r_1199_2_rvs_complex_formation, no gene assigned.
- YDR508C_folding [mitochondrion] => r_1211_5_fwd_complex [cytoplasm]. r_1211_5_fwd_complex_formation, no gene assigned.
- YDR508C_folding [mitochondrion] => r_1211_5_rvs_complex [cytoplasm]. r_1211_5_rvs_complex_formation, no gene assigned.
- YDR508C_folding [mitochondrion] => r_1214_4_fwd_complex [cytoplasm]. r_1214_4_fwd_complex_formation, no gene assigned.
- YDR508C_folding [mitochondrion] => r_1214_4_rvs_complex [cytoplasm]. r_1214_4_rvs_complex_formation, no gene assigned.
- YDR508C_folding [mitochondrion] => r_1217_2_fwd_complex [cytoplasm]. r_1217_2_fwd_complex_formation, no gene assigned.
- YDR508C_folding [mitochondrion] => r_1217_2_rvs_complex [cytoplasm]. r_1217_2_rvs_complex_formation, no gene assigned.
- YDR508C_folding [mitochondrion] => r_1218_4_fwd_complex [cytoplasm]. r_1218_4_fwd_complex_formation, no gene assigned.
- YDR508C_folding [mitochondrion] => r_1218_4_rvs_complex [cytoplasm]. r_1218_4_rvs_complex_formation, no gene assigned.
- YLR348C_folding [mitochondrion] => r_1226_complex [cytoplasm]. r_1226_complex_formation, no gene assigned.
- YBR180W_folding [peroxisome] => r_1228_complex [cytoplasm]. r_1228_complex_formation, no gene assigned.
- YEL006W_folding [mitochondrion] => r_1229_1_complex [cytoplasm]. r_1229_1_complex_formation, no gene assigned.
- YIL006W_folding [mitochondrion] => r_1229_2_complex [cytoplasm]. r_1229_2_complex_formation, no gene assigned.
- YIL006W_folding [mitochondrion] => r_1230_complex [cytoplasm]. r_1230_complex_formation, no gene assigned.
- YIL006W_folding [mitochondrion] => r_1231_complex [cytoplasm]. r_1231_complex_formation, no gene assigned.
- YIL006W_folding [mitochondrion] => r_1232_complex [cytoplasm]. r_1232_complex_formation, no gene assigned.
- YOR130C_folding [mitochondrion] => r_1237_complex [cytoplasm]. r_1237_complex_formation, no gene assigned.
- YKL120W_folding [mitochondrion] => r_1239_complex [cytoplasm]. r_1239_complex_formation, no gene assigned.
- YER053C_folding [mitochondrion] => r_1245_1_complex [cytoplasm]. r_1245_1_complex_formation, no gene assigned.
- YJR077C_folding [mitochondrion] => r_1245_2_complex [cytoplasm]. r_1245_2_complex_formation, no gene assigned.
- YNL003C_folding [mitochondrion] => r_1256_fwd_complex [cytoplasm]. r_1256_fwd_complex_formation, no gene assigned.
- YNL003C_folding [mitochondrion] => r_1256_rvs_complex [cytoplasm]. r_1256_rvs_complex_formation, no gene assigned.
- YLR348C_folding [mitochondrion] => r_1264_complex [cytoplasm]. r_1264_complex_formation, no gene assigned.
- YJR095W_folding [mitochondrion] => r_1265_complex [cytoplasm]. r_1265_complex_formation, no gene assigned.
- YGR096W_folding [mitochondrion] => r_1269_complex [cytoplasm]. r_1269_complex_formation, no gene assigned.
- YBR192W_folding [mitochondrion] => r_1275_complex [cytoplasm]. r_1275_complex_formation, no gene assigned.
- YBR192W_folding [mitochondrion] => r_1276_complex [cytoplasm]. r_1276_complex_formation, no gene assigned.
- YKL120W_folding [mitochondrion] => r_1574_fwd_complex [cytoplasm]. r_1574_fwd_complex_formation, no gene assigned.
- YKL120W_folding [mitochondrion] => r_1574_rvs_complex [cytoplasm]. r_1574_rvs_complex_formation, no gene assigned.
- YER037W_folding [nucleus] => r_1619_complex [cytoplasm]. r_1619_complex_formation, no gene assigned.
- YER183C_folding [mitochondrion] => r_1623_complex [cytoplasm]. r_1623_complex_formation, no gene assigned.
- YER183C_folding [mitochondrion] => r_1624_complex [cytoplasm]. r_1624_complex_formation, no gene assigned.
- YPR011C_folding [mitochondrion] => r_1642_fwd_complex [cytoplasm]. r_1642_fwd_complex_formation, no gene assigned.
- YPR011C_folding [mitochondrion] => r_1642_rvs_complex [cytoplasm]. r_1642_rvs_complex_formation, no gene assigned.
- YBR147W_folding [mitochondrion] => r_1657_complex [cytoplasm]. r_1657_complex_formation, no gene assigned.
- YDR508C_folding [mitochondrion] => r_1658_complex [cytoplasm]. r_1658_complex_formation, no gene assigned.
- YGL104C_folding [mitochondrion] => r_1805_2_fwd_complex [cytoplasm]. r_1805_2_fwd_complex_formation, no gene assigned.
- YGL104C_folding [mitochondrion] => r_1805_2_rvs_complex [cytoplasm]. r_1805_2_rvs_complex_formation, no gene assigned.
- YPR058W_folding [mitochondrion] => r_1811_fwd_complex [cytoplasm]. r_1811_fwd_complex_formation, no gene assigned.
- YPR058W_folding [mitochondrion] => r_1811_rvs_complex [cytoplasm]. r_1811_rvs_complex_formation, no gene assigned.
- YBR147W_folding [mitochondrion] => r_1837_complex [cytoplasm]. r_1837_complex_formation, no gene assigned.
- YDL131W_folding [mitochondrion] => r_1838_1_complex [cytoplasm]. r_1838_1_complex_formation, no gene assigned.
- YOR100C_folding [mitochondrion] => r_1882_complex [cytoplasm]. r_1882_complex_formation, no gene assigned.
- YBR147W_folding [mitochondrion] => r_1919_complex [cytoplasm]. r_1919_complex_formation, no gene assigned.
- YDR508C_folding [mitochondrion] => r_1935_complex [cytoplasm]. r_1935_complex_formation, no gene assigned.
- YOR100C_folding [mitochondrion] => r_1976_complex [cytoplasm]. r_1976_complex_formation, no gene assigned.
- YGL080W_folding [mitochondrion] + YGR243W_folding [mitochondrion] => r_2034_1_complex [cytoplasm]. r_2034_1_complex_formation, no gene assigned.
- YGL080W_folding [mitochondrion] + YHR162W_folding [mitochondrion] => r_2034_2_complex [cytoplasm]. r_2034_2_complex_formation, no gene assigned.
- YDR508C_folding [mitochondrion] => r_2045_fwd_complex [cytoplasm]. r_2045_fwd_complex_formation, no gene assigned.
- YDR508C_folding [mitochondrion] => r_2045_rvs_complex [cytoplasm]. r_2045_rvs_complex_formation, no gene assigned.
- YDR508C_folding [mitochondrion] => r_2072_complex [cytoplasm]. r_2072_complex_formation, no gene assigned.
- 4 YBR145W_folding [nucleus] => r_2115_1_complex [cytoplasm]. r_2115_1_complex_formation, no gene assigned.
- YMR110C_folding [mitochondrion] => r_2116_1_complex [cytoplasm]. r_2116_1_complex_formation, no gene assigned.
- YER073W_folding [mitochondrion] => r_2116_3_complex [cytoplasm]. r_2116_3_complex_formation, no gene assigned.
- YOR374W_folding [mitochondrion] => r_2116_4_complex [cytoplasm]. r_2116_4_complex_formation, no gene assigned.
- 2 YKR043C_folding [nucleus] => r_2126_complex [cytoplasm]. r_2126_complex_formation, no gene assigned.
- 2 YDL066W_folding [mitochondrion] => r_2131_complex [cytoplasm]. r_2131_complex_formation, no gene assigned.
- YOR222W_folding [mitochondrion] => r_2132_1_complex [cytoplasm]. r_2132_1_complex_formation, no gene assigned.
- YPL134C_folding [mitochondrion] => r_2132_2_complex [cytoplasm]. r_2132_2_complex_formation, no gene assigned.
- YKL192C_folding [mitochondrion] + YER061C_folding [mitochondrion] => r_2142_complex [cytoplasm]. r_2142_complex_formation, no gene assigned.
- YKL192C_folding [mitochondrion] + YER061C_folding [mitochondrion] => r_2143_complex [cytoplasm]. r_2143_complex_formation, no gene assigned.
- YKL192C_folding [mitochondrion] + YER061C_folding [mitochondrion] => r_2144_complex [cytoplasm]. r_2144_complex_formation, no gene assigned.
- 2 YKL055C_folding [mitochondrion] => r_2145_complex [cytoplasm]. r_2145_complex_formation, no gene assigned.
- 2 YKL055C_folding [mitochondrion] => r_2146_complex [cytoplasm]. r_2146_complex_formation, no gene assigned.
- 2 YKL055C_folding [mitochondrion] => r_2147_complex [cytoplasm]. r_2147_complex_formation, no gene assigned.
- YHR067W_folding [mitochondrion] => r_2148_fwd_complex [cytoplasm]. r_2148_fwd_complex_formation, no gene assigned.
- YHR067W_folding [mitochondrion] => r_2148_rvs_complex [cytoplasm]. r_2148_rvs_complex_formation, no gene assigned.
- YHR067W_folding [mitochondrion] => r_2149_fwd_complex [cytoplasm]. r_2149_fwd_complex_formation, no gene assigned.
- YHR067W_folding [mitochondrion] => r_2149_rvs_complex [cytoplasm]. r_2149_rvs_complex_formation, no gene assigned.
- YHR067W_folding [mitochondrion] => r_2150_fwd_complex [cytoplasm]. r_2150_fwd_complex_formation, no gene assigned.
- YHR067W_folding [mitochondrion] => r_2150_rvs_complex [cytoplasm]. r_2150_rvs_complex_formation, no gene assigned.
- YBR026C_folding [mitochondrion] => r_2151_complex [cytoplasm]. r_2151_complex_formation, no gene assigned.
- YBR026C_folding [mitochondrion] => r_2152_complex [cytoplasm]. r_2152_complex_formation, no gene assigned.
- YBR026C_folding [mitochondrion] => r_2153_complex [cytoplasm]. r_2153_complex_formation, no gene assigned.
- YJL196C_folding [endoplasmic reticulum] => r_2154_complex [cytoplasm]. r_2154_complex_formation, no gene assigned.
- YJL196C_folding [endoplasmic reticulum] => r_2155_complex [cytoplasm]. r_2155_complex_formation, no gene assigned.
- YCR034W_folding [endoplasmic reticulum] => r_2156_complex [cytoplasm]. r_2156_complex_formation, no gene assigned.
- YCR034W_folding [endoplasmic reticulum] => r_2157_1_complex [cytoplasm]. r_2157_1_complex_formation, no gene assigned.
- YLR372W_folding [endoplasmic reticulum] => r_2157_2_complex [cytoplasm]. r_2157_2_complex_formation, no gene assigned.
- YCR034W_folding [endoplasmic reticulum] => r_2158_1_complex [cytoplasm]. r_2158_1_complex_formation, no gene assigned.
- YLR372W_folding [endoplasmic reticulum] => r_2158_2_complex [cytoplasm]. r_2158_2_complex_formation, no gene assigned.
- YCR034W_folding [endoplasmic reticulum] => r_2159_1_complex [cytoplasm]. r_2159_1_complex_formation, no gene assigned.
- YLR372W_folding [endoplasmic reticulum] => r_2159_2_complex [cytoplasm]. r_2159_2_complex_formation, no gene assigned.
- YLR372W_folding [endoplasmic reticulum] => r_2160_complex [cytoplasm]. r_2160_complex_formation, no gene assigned.
- 4 YJR019C_folding [mitochondrion] => r_2232_complex [cytoplasm]. r_2232_complex_formation, no gene assigned.
- 4 YJR019C_folding [mitochondrion] => r_2233_complex [cytoplasm]. r_2233_complex_formation, no gene assigned.
- 4 YJR019C_folding [mitochondrion] => r_2234_complex [cytoplasm]. r_2234_complex_formation, no gene assigned.
- 4 YJR019C_folding [mitochondrion] => r_2235_complex [cytoplasm]. r_2235_complex_formation, no gene assigned.
- YGL205W_folding [peroxisome] => r_2236_complex [cytoplasm]. r_2236_complex_formation, no gene assigned.
- YGL205W_folding [peroxisome] => r_2237_complex [cytoplasm]. r_2237_complex_formation, no gene assigned.
- YGL205W_folding [peroxisome] => r_2238_complex [cytoplasm]. r_2238_complex_formation, no gene assigned.
- YGL205W_folding [peroxisome] => r_2239_complex [cytoplasm]. r_2239_complex_formation, no gene assigned.
- YGL205W_folding [peroxisome] => r_2240_complex [cytoplasm]. r_2240_complex_formation, no gene assigned.
- YGL205W_folding [peroxisome] => r_2241_complex [cytoplasm]. r_2241_complex_formation, no gene assigned.
- YGL205W_folding [peroxisome] => r_2242_complex [cytoplasm]. r_2242_complex_formation, no gene assigned.
- YGL205W_folding [peroxisome] => r_2243_complex [cytoplasm]. r_2243_complex_formation, no gene assigned.
- YGL205W_folding [peroxisome] => r_2244_complex [cytoplasm]. r_2244_complex_formation, no gene assigned.
- YGL205W_folding [peroxisome] => r_2245_complex [cytoplasm]. r_2245_complex_formation, no gene assigned.
- YGL205W_folding [peroxisome] => r_2246_complex [cytoplasm]. r_2246_complex_formation, no gene assigned.
- YGL205W_folding [peroxisome] => r_2247_complex [cytoplasm]. r_2247_complex_formation, no gene assigned.
- YKR009C_folding [peroxisome] => r_2248_complex [cytoplasm]. r_2248_complex_formation, no gene assigned.
- YKR009C_folding [peroxisome] => r_2249_complex [cytoplasm]. r_2249_complex_formation, no gene assigned.
- YKR009C_folding [peroxisome] => r_2250_complex [cytoplasm]. r_2250_complex_formation, no gene assigned.
- YKR009C_folding [peroxisome] => r_2251_complex [cytoplasm]. r_2251_complex_formation, no gene assigned.
- YKR009C_folding [peroxisome] => r_2252_complex [cytoplasm]. r_2252_complex_formation, no gene assigned.
- YKR009C_folding [peroxisome] => r_2253_complex [cytoplasm]. r_2253_complex_formation, no gene assigned.
- YKR009C_folding [peroxisome] => r_2254_complex [cytoplasm]. r_2254_complex_formation, no gene assigned.
- YKR009C_folding [peroxisome] => r_2255_complex [cytoplasm]. r_2255_complex_formation, no gene assigned.
- YKR009C_folding [peroxisome] => r_2256_complex [cytoplasm]. r_2256_complex_formation, no gene assigned.
- YKR009C_folding [peroxisome] => r_2257_complex [cytoplasm]. r_2257_complex_formation, no gene assigned.
- YKR009C_folding [peroxisome] => r_2258_complex [cytoplasm]. r_2258_complex_formation, no gene assigned.
- YKR009C_folding [peroxisome] => r_2259_complex [cytoplasm]. r_2259_complex_formation, no gene assigned.
- YKR009C_folding [peroxisome] => r_2260_complex [cytoplasm]. r_2260_complex_formation, no gene assigned.
- YKR009C_folding [peroxisome] => r_2261_complex [cytoplasm]. r_2261_complex_formation, no gene assigned.
- YKR009C_folding [peroxisome] => r_2262_complex [cytoplasm]. r_2262_complex_formation, no gene assigned.
- YKR009C_folding [peroxisome] => r_2263_complex [cytoplasm]. r_2263_complex_formation, no gene assigned.
- YKR009C_folding [peroxisome] => r_2264_complex [cytoplasm]. r_2264_complex_formation, no gene assigned.
- YKR009C_folding [peroxisome] => r_2265_complex [cytoplasm]. r_2265_complex_formation, no gene assigned.
- YKR009C_folding [peroxisome] => r_2266_complex [cytoplasm]. r_2266_complex_formation, no gene assigned.
- YKR009C_folding [peroxisome] => r_2267_complex [cytoplasm]. r_2267_complex_formation, no gene assigned.
- YKR009C_folding [peroxisome] => r_2268_complex [cytoplasm]. r_2268_complex_formation, no gene assigned.
- YKR009C_folding [peroxisome] => r_2269_complex [cytoplasm]. r_2269_complex_formation, no gene assigned.
- YKR009C_folding [peroxisome] => r_2270_complex [cytoplasm]. r_2270_complex_formation, no gene assigned.
- YKR009C_folding [peroxisome] => r_2271_complex [cytoplasm]. r_2271_complex_formation, no gene assigned.
- YKR009C_folding [peroxisome] => r_2272_complex [cytoplasm]. r_2272_complex_formation, no gene assigned.
- YKR009C_folding [peroxisome] => r_2273_complex [cytoplasm]. r_2273_complex_formation, no gene assigned.
- YKR009C_folding [peroxisome] => r_2274_complex [cytoplasm]. r_2274_complex_formation, no gene assigned.
- YKR009C_folding [peroxisome] => r_2275_complex [cytoplasm]. r_2275_complex_formation, no gene assigned.
- YKR009C_folding [peroxisome] => r_2276_complex [cytoplasm]. r_2276_complex_formation, no gene assigned.
- YKR009C_folding [peroxisome] => r_2277_complex [cytoplasm]. r_2277_complex_formation, no gene assigned.
- YKR009C_folding [peroxisome] => r_2278_complex [cytoplasm]. r_2278_complex_formation, no gene assigned.
- YKR009C_folding [peroxisome] => r_2279_complex [cytoplasm]. r_2279_complex_formation, no gene assigned.
- YKR009C_folding [peroxisome] => r_2280_complex [cytoplasm]. r_2280_complex_formation, no gene assigned.
- YKR009C_folding [peroxisome] => r_2281_complex [cytoplasm]. r_2281_complex_formation, no gene assigned.
- YKR009C_folding [peroxisome] => r_2282_complex [cytoplasm]. r_2282_complex_formation, no gene assigned.
- 2 YIL160C_folding [mitochondrion] => r_2283_complex [cytoplasm]. r_2283_complex_formation, no gene assigned.
- 2 YIL160C_folding [mitochondrion] => r_2284_complex [cytoplasm]. r_2284_complex_formation, no gene assigned.
- 2 YIL160C_folding [mitochondrion] => r_2285_complex [cytoplasm]. r_2285_complex_formation, no gene assigned.
- 2 YIL160C_folding [mitochondrion] => r_2286_complex [cytoplasm]. r_2286_complex_formation, no gene assigned.
- 2 YIL160C_folding [mitochondrion] => r_2287_complex [cytoplasm]. r_2287_complex_formation, no gene assigned.
- 2 YIL160C_folding [mitochondrion] => r_2288_complex [cytoplasm]. r_2288_complex_formation, no gene assigned.
- 2 YIL160C_folding [mitochondrion] => r_2289_complex [cytoplasm]. r_2289_complex_formation, no gene assigned.
- 2 YIL160C_folding [mitochondrion] => r_2290_complex [cytoplasm]. r_2290_complex_formation, no gene assigned.
- 2 YIL160C_folding [mitochondrion] => r_2291_complex [cytoplasm]. r_2291_complex_formation, no gene assigned.
- 2 YIL160C_folding [mitochondrion] => r_2292_complex [cytoplasm]. r_2292_complex_formation, no gene assigned.
- 2 YIL160C_folding [mitochondrion] => r_2293_complex [cytoplasm]. r_2293_complex_formation, no gene assigned.
- 2 YIL160C_folding [mitochondrion] => r_2294_complex [cytoplasm]. r_2294_complex_formation, no gene assigned.
- 6 YLR284C_folding [peroxisome] => r_2295_complex [cytoplasm]. r_2295_complex_formation, no gene assigned.
- 6 YLR284C_folding [peroxisome] => r_2296_complex [cytoplasm]. r_2296_complex_formation, no gene assigned.
- 6 YLR284C_folding [peroxisome] => r_2297_complex [cytoplasm]. r_2297_complex_formation, no gene assigned.
- 6 YLR284C_folding [peroxisome] => r_2298_complex [cytoplasm]. r_2298_complex_formation, no gene assigned.
- 6 YLR284C_folding [peroxisome] => r_2299_complex [cytoplasm]. r_2299_complex_formation, no gene assigned.
- 6 YLR284C_folding [peroxisome] => r_2300_complex [cytoplasm]. r_2300_complex_formation, no gene assigned.
- YNL202W_folding [peroxisome] => r_2303_complex [cytoplasm]. r_2303_complex_formation, no gene assigned.
- YNL202W_folding [peroxisome] => r_2304_complex [cytoplasm]. r_2304_complex_formation, no gene assigned.
- YIL124W_folding [endoplasmic reticulum] => r_2324_complex [cytoplasm]. r_2324_complex_formation, no gene assigned.
- YIL124W_folding [endoplasmic reticulum] => r_2325_complex [cytoplasm]. r_2325_complex_formation, no gene assigned.
- YIL124W_folding [endoplasmic reticulum] => r_2326_complex [cytoplasm]. r_2326_complex_formation, no gene assigned.
- YIL124W_folding [endoplasmic reticulum] => r_2327_complex [cytoplasm]. r_2327_complex_formation, no gene assigned.
- YIL124W_folding [endoplasmic reticulum] => r_2328_complex [cytoplasm]. r_2328_complex_formation, no gene assigned.
- YIL124W_folding [endoplasmic reticulum] => r_2329_complex [cytoplasm]. r_2329_complex_formation, no gene assigned.
- YIL124W_folding [endoplasmic reticulum] => r_2330_complex [cytoplasm]. r_2330_complex_formation, no gene assigned.
- YIL124W_folding [endoplasmic reticulum] => r_2331_complex [cytoplasm]. r_2331_complex_formation, no gene assigned.
- YDL052C_folding [endoplasmic reticulum] => r_2333_1_complex [cytoplasm]. r_2333_1_complex_formation, no gene assigned.
- YDL052C_folding [endoplasmic reticulum] => r_2335_1_complex [cytoplasm]. r_2335_1_complex_formation, no gene assigned.
- YDL052C_folding [endoplasmic reticulum] => r_2337_1_complex [cytoplasm]. r_2337_1_complex_formation, no gene assigned.
- YDL052C_folding [endoplasmic reticulum] => r_2339_1_complex [cytoplasm]. r_2339_1_complex_formation, no gene assigned.
- YDL052C_folding [endoplasmic reticulum] => r_2340_1_complex [cytoplasm]. r_2340_1_complex_formation, no gene assigned.
- YDL052C_folding [endoplasmic reticulum] => r_2341_1_complex [cytoplasm]. r_2341_1_complex_formation, no gene assigned.
- YDL052C_folding [endoplasmic reticulum] => r_2342_1_complex [cytoplasm]. r_2342_1_complex_formation, no gene assigned.
- YDL052C_folding [endoplasmic reticulum] => r_2343_1_complex [cytoplasm]. r_2343_1_complex_formation, no gene assigned.
- YBR029C_folding [endoplasmic reticulum] => r_2432_fwd_complex [cytoplasm]. r_2432_fwd_complex_formation, no gene assigned.
- YBR029C_folding [endoplasmic reticulum] => r_2432_rvs_complex [cytoplasm]. r_2432_rvs_complex_formation, no gene assigned.
- YBR029C_folding [endoplasmic reticulum] => r_2433_fwd_complex [cytoplasm]. r_2433_fwd_complex_formation, no gene assigned.
- YBR029C_folding [endoplasmic reticulum] => r_2433_rvs_complex [cytoplasm]. r_2433_rvs_complex_formation, no gene assigned.
- YBR029C_folding [endoplasmic reticulum] => r_2434_fwd_complex [cytoplasm]. r_2434_fwd_complex_formation, no gene assigned.
- YBR029C_folding [endoplasmic reticulum] => r_2434_rvs_complex [cytoplasm]. r_2434_rvs_complex_formation, no gene assigned.
- YBR029C_folding [endoplasmic reticulum] => r_2435_fwd_complex [cytoplasm]. r_2435_fwd_complex_formation, no gene assigned.
- YBR029C_folding [endoplasmic reticulum] => r_2435_rvs_complex [cytoplasm]. r_2435_rvs_complex_formation, no gene assigned.
- YBR029C_folding [endoplasmic reticulum] => r_2436_fwd_complex [cytoplasm]. r_2436_fwd_complex_formation, no gene assigned.
- YBR029C_folding [endoplasmic reticulum] => r_2436_rvs_complex [cytoplasm]. r_2436_rvs_complex_formation, no gene assigned.
- YBR029C_folding [endoplasmic reticulum] => r_2437_fwd_complex [cytoplasm]. r_2437_fwd_complex_formation, no gene assigned.
- YBR029C_folding [endoplasmic reticulum] => r_2437_rvs_complex [cytoplasm]. r_2437_rvs_complex_formation, no gene assigned.
- YBR029C_folding [endoplasmic reticulum] => r_2438_fwd_complex [cytoplasm]. r_2438_fwd_complex_formation, no gene assigned.
- YBR029C_folding [endoplasmic reticulum] => r_2438_rvs_complex [cytoplasm]. r_2438_rvs_complex_formation, no gene assigned.
- YBR029C_folding [endoplasmic reticulum] => r_2439_fwd_complex [cytoplasm]. r_2439_fwd_complex_formation, no gene assigned.
- YBR029C_folding [endoplasmic reticulum] => r_2439_rvs_complex [cytoplasm]. r_2439_rvs_complex_formation, no gene assigned.
- YBR029C_folding [endoplasmic reticulum] => r_2440_fwd_complex [cytoplasm]. r_2440_fwd_complex_formation, no gene assigned.
- YBR029C_folding [endoplasmic reticulum] => r_2440_rvs_complex [cytoplasm]. r_2440_rvs_complex_formation, no gene assigned.
- YBR029C_folding [endoplasmic reticulum] => r_2441_fwd_complex [cytoplasm]. r_2441_fwd_complex_formation, no gene assigned.
- YBR029C_folding [endoplasmic reticulum] => r_2441_rvs_complex [cytoplasm]. r_2441_rvs_complex_formation, no gene assigned.
- YBR029C_folding [endoplasmic reticulum] => r_2442_fwd_complex [cytoplasm]. r_2442_fwd_complex_formation, no gene assigned.
- YBR029C_folding [endoplasmic reticulum] => r_2442_rvs_complex [cytoplasm]. r_2442_rvs_complex_formation, no gene assigned.
- YBR029C_folding [endoplasmic reticulum] => r_2443_fwd_complex [cytoplasm]. r_2443_fwd_complex_formation, no gene assigned.
- YBR029C_folding [endoplasmic reticulum] => r_2443_rvs_complex [cytoplasm]. r_2443_rvs_complex_formation, no gene assigned.
- YBR029C_folding [endoplasmic reticulum] => r_2444_fwd_complex [cytoplasm]. r_2444_fwd_complex_formation, no gene assigned.
- YBR029C_folding [endoplasmic reticulum] => r_2444_rvs_complex [cytoplasm]. r_2444_rvs_complex_formation, no gene assigned.
- YBR029C_folding [endoplasmic reticulum] => r_2445_fwd_complex [cytoplasm]. r_2445_fwd_complex_formation, no gene assigned.
- YBR029C_folding [endoplasmic reticulum] => r_2445_rvs_complex [cytoplasm]. r_2445_rvs_complex_formation, no gene assigned.
- YER026C_folding [endoplasmic reticulum] => r_2446_complex [cytoplasm]. r_2446_complex_formation, no gene assigned.
- YER026C_folding [endoplasmic reticulum] => r_2447_complex [cytoplasm]. r_2447_complex_formation, no gene assigned.
- YER026C_folding [endoplasmic reticulum] => r_2448_complex [cytoplasm]. r_2448_complex_formation, no gene assigned.
- YER026C_folding [endoplasmic reticulum] => r_2449_complex [cytoplasm]. r_2449_complex_formation, no gene assigned.
- YER026C_folding [endoplasmic reticulum] => r_2450_complex [cytoplasm]. r_2450_complex_formation, no gene assigned.
- YER026C_folding [endoplasmic reticulum] => r_2451_complex [cytoplasm]. r_2451_complex_formation, no gene assigned.
- YER026C_folding [endoplasmic reticulum] => r_2452_complex [cytoplasm]. r_2452_complex_formation, no gene assigned.
- YER026C_folding [endoplasmic reticulum] => r_2453_complex [cytoplasm]. r_2453_complex_formation, no gene assigned.
- YPR113W_folding [mitochondrion] => r_2454_complex [cytoplasm]. r_2454_complex_formation, no gene assigned.
- YPR113W_folding [mitochondrion] => r_2455_complex [cytoplasm]. r_2455_complex_formation, no gene assigned.
- YPR113W_folding [mitochondrion] => r_2456_complex [cytoplasm]. r_2456_complex_formation, no gene assigned.
- YPR113W_folding [mitochondrion] => r_2457_complex [cytoplasm]. r_2457_complex_formation, no gene assigned.
- YPR113W_folding [mitochondrion] => r_2458_complex [cytoplasm]. r_2458_complex_formation, no gene assigned.
- YPR113W_folding [mitochondrion] => r_2459_complex [cytoplasm]. r_2459_complex_formation, no gene assigned.
- YPR113W_folding [mitochondrion] => r_2460_complex [cytoplasm]. r_2460_complex_formation, no gene assigned.
- YPR113W_folding [mitochondrion] => r_2461_complex [cytoplasm]. r_2461_complex_formation, no gene assigned.
- YBR042C_folding [lipid particle] => r_2462_fwd_complex [cytoplasm]. r_2462_fwd_complex_formation, no gene assigned.
- YBR042C_folding [lipid particle] => r_2462_rvs_complex [cytoplasm]. r_2462_rvs_complex_formation, no gene assigned.
- YBR042C_folding [lipid particle] => r_2463_fwd_complex [cytoplasm]. r_2463_fwd_complex_formation, no gene assigned.
- YBR042C_folding [lipid particle] => r_2463_rvs_complex [cytoplasm]. r_2463_rvs_complex_formation, no gene assigned.
- YNL169C_folding [mitochondrion] => r_2464_complex [cytoplasm]. r_2464_complex_formation, no gene assigned.
- YNL169C_folding [mitochondrion] => r_2465_complex [cytoplasm]. r_2465_complex_formation, no gene assigned.
- YNL169C_folding [mitochondrion] => r_2466_complex [cytoplasm]. r_2466_complex_formation, no gene assigned.
- YNL169C_folding [mitochondrion] => r_2467_complex [cytoplasm]. r_2467_complex_formation, no gene assigned.
- YNL169C_folding [mitochondrion] => r_2468_complex [cytoplasm]. r_2468_complex_formation, no gene assigned.
- YNL169C_folding [mitochondrion] => r_2469_complex [cytoplasm]. r_2469_complex_formation, no gene assigned.
- YNL169C_folding [mitochondrion] => r_2470_complex [cytoplasm]. r_2470_complex_formation, no gene assigned.
- YNL169C_folding [mitochondrion] => r_2471_complex [cytoplasm]. r_2471_complex_formation, no gene assigned.
- YGR170W_folding [Golgi] => r_2472_complex [cytoplasm]. r_2472_complex_formation, no gene assigned.
- YGR170W_folding [Golgi] => r_2473_complex [cytoplasm]. r_2473_complex_formation, no gene assigned.
- YGR170W_folding [Golgi] => r_2474_complex [cytoplasm]. r_2474_complex_formation, no gene assigned.
- YGR170W_folding [Golgi] => r_2475_complex [cytoplasm]. r_2475_complex_formation, no gene assigned.
- YGR170W_folding [Golgi] => r_2476_complex [cytoplasm]. r_2476_complex_formation, no gene assigned.
- YGR170W_folding [Golgi] => r_2477_complex [cytoplasm]. r_2477_complex_formation, no gene assigned.
- YGR170W_folding [Golgi] => r_2478_complex [cytoplasm]. r_2478_complex_formation, no gene assigned.
- YGR170W_folding [Golgi] => r_2479_complex [cytoplasm]. r_2479_complex_formation, no gene assigned.
- YGR170W_folding [Golgi] => r_2480_complex [cytoplasm]. r_2480_complex_formation, no gene assigned.
- YGR170W_folding [Golgi] => r_2481_complex [cytoplasm]. r_2481_complex_formation, no gene assigned.
- YGR170W_folding [Golgi] => r_2482_complex [cytoplasm]. r_2482_complex_formation, no gene assigned.
- YGR170W_folding [Golgi] => r_2483_complex [cytoplasm]. r_2483_complex_formation, no gene assigned.
- YGR170W_folding [Golgi] => r_2484_complex [cytoplasm]. r_2484_complex_formation, no gene assigned.
- YGR170W_folding [Golgi] => r_2485_complex [cytoplasm]. r_2485_complex_formation, no gene assigned.
- YGR170W_folding [Golgi] => r_2486_complex [cytoplasm]. r_2486_complex_formation, no gene assigned.
- YGR170W_folding [Golgi] => r_2487_complex [cytoplasm]. r_2487_complex_formation, no gene assigned.
- YNL130C_folding [mitochondrion] => r_2528_2_complex [cytoplasm]. r_2528_2_complex_formation, no gene assigned.
- YNL130C_folding [mitochondrion] => r_2529_2_complex [cytoplasm]. r_2529_2_complex_formation, no gene assigned.
- YNL130C_folding [mitochondrion] => r_2530_2_complex [cytoplasm]. r_2530_2_complex_formation, no gene assigned.
- YNL130C_folding [mitochondrion] => r_2531_2_complex [cytoplasm]. r_2531_2_complex_formation, no gene assigned.
- YNL130C_folding [mitochondrion] => r_2532_2_complex [cytoplasm]. r_2532_2_complex_formation, no gene assigned.
- YNL130C_folding [mitochondrion] => r_2533_2_complex [cytoplasm]. r_2533_2_complex_formation, no gene assigned.
- YNL130C_folding [mitochondrion] => r_2534_2_complex [cytoplasm]. r_2534_2_complex_formation, no gene assigned.
- YNL130C_folding [mitochondrion] => r_2535_2_complex [cytoplasm]. r_2535_2_complex_formation, no gene assigned.
- YCL004W_folding [mitochondrion] => r_2536_complex [cytoplasm]. r_2536_complex_formation, no gene assigned.
- YCL004W_folding [mitochondrion] => r_2537_complex [cytoplasm]. r_2537_complex_formation, no gene assigned.
- YCL004W_folding [mitochondrion] => r_2538_complex [cytoplasm]. r_2538_complex_formation, no gene assigned.
- YCL004W_folding [mitochondrion] => r_2539_complex [cytoplasm]. r_2539_complex_formation, no gene assigned.
- YCL004W_folding [mitochondrion] => r_2540_complex [cytoplasm]. r_2540_complex_formation, no gene assigned.
- YCL004W_folding [mitochondrion] => r_2541_complex [cytoplasm]. r_2541_complex_formation, no gene assigned.
- YHR100C_folding [mitochondrion] => r_2542_complex [cytoplasm]. r_2542_complex_formation, no gene assigned.
- YHR100C_folding [mitochondrion] => r_2543_complex [cytoplasm]. r_2543_complex_formation, no gene assigned.
- YHR100C_folding [mitochondrion] => r_2544_complex [cytoplasm]. r_2544_complex_formation, no gene assigned.
- YHR100C_folding [mitochondrion] => r_2545_complex [cytoplasm]. r_2545_complex_formation, no gene assigned.
- YHR100C_folding [mitochondrion] => r_2546_complex [cytoplasm]. r_2546_complex_formation, no gene assigned.
- YHR100C_folding [mitochondrion] => r_2547_complex [cytoplasm]. r_2547_complex_formation, no gene assigned.
- YDL142C_folding [mitochondrion] => r_2548_complex [cytoplasm]. r_2548_complex_formation, no gene assigned.
- YDL142C_folding [mitochondrion] => r_2549_complex [cytoplasm]. r_2549_complex_formation, no gene assigned.
- YDL142C_folding [mitochondrion] => r_2550_complex [cytoplasm]. r_2550_complex_formation, no gene assigned.
- YDL142C_folding [mitochondrion] => r_2551_complex [cytoplasm]. r_2551_complex_formation, no gene assigned.
- YDL142C_folding [mitochondrion] => r_2552_complex [cytoplasm]. r_2552_complex_formation, no gene assigned.
- YDL142C_folding [mitochondrion] => r_2553_complex [cytoplasm]. r_2553_complex_formation, no gene assigned.
- YDL142C_folding [mitochondrion] => r_2554_complex [cytoplasm]. r_2554_complex_formation, no gene assigned.
- YDL142C_folding [mitochondrion] => r_2555_complex [cytoplasm]. r_2555_complex_formation, no gene assigned.
- YDL142C_folding [mitochondrion] => r_2556_complex [cytoplasm]. r_2556_complex_formation, no gene assigned.
- YDL142C_folding [mitochondrion] => r_2557_complex [cytoplasm]. r_2557_complex_formation, no gene assigned.
- YDL142C_folding [mitochondrion] => r_2558_complex [cytoplasm]. r_2558_complex_formation, no gene assigned.
- YDL142C_folding [mitochondrion] => r_2559_complex [cytoplasm]. r_2559_complex_formation, no gene assigned.
- YDL142C_folding [mitochondrion] => r_2560_complex [cytoplasm]. r_2560_complex_formation, no gene assigned.
- YDL142C_folding [mitochondrion] => r_2561_complex [cytoplasm]. r_2561_complex_formation, no gene assigned.
- YDL142C_folding [mitochondrion] => r_2562_complex [cytoplasm]. r_2562_complex_formation, no gene assigned.
- YDL142C_folding [mitochondrion] => r_2563_complex [cytoplasm]. r_2563_complex_formation, no gene assigned.
- YDL142C_folding [mitochondrion] => r_2564_complex [cytoplasm]. r_2564_complex_formation, no gene assigned.
- YDL142C_folding [mitochondrion] => r_2565_complex [cytoplasm]. r_2565_complex_formation, no gene assigned.
- YDL142C_folding [mitochondrion] => r_2566_complex [cytoplasm]. r_2566_complex_formation, no gene assigned.
- YDL142C_folding [mitochondrion] => r_2567_complex [cytoplasm]. r_2567_complex_formation, no gene assigned.
- YDL142C_folding [mitochondrion] => r_2568_complex [cytoplasm]. r_2568_complex_formation, no gene assigned.
- YDL142C_folding [mitochondrion] => r_2569_complex [cytoplasm]. r_2569_complex_formation, no gene assigned.
- YDL142C_folding [mitochondrion] => r_2570_complex [cytoplasm]. r_2570_complex_formation, no gene assigned.
- YDL142C_folding [mitochondrion] => r_2571_complex [cytoplasm]. r_2571_complex_formation, no gene assigned.
- YDL142C_folding [mitochondrion] => r_2572_complex [cytoplasm]. r_2572_complex_formation, no gene assigned.
- YDL142C_folding [mitochondrion] => r_2573_complex [cytoplasm]. r_2573_complex_formation, no gene assigned.
- YDL142C_folding [mitochondrion] => r_2574_complex [cytoplasm]. r_2574_complex_formation, no gene assigned.
- YDL142C_folding [mitochondrion] => r_2575_complex [cytoplasm]. r_2575_complex_formation, no gene assigned.
- YDL142C_folding [mitochondrion] => r_2576_complex [cytoplasm]. r_2576_complex_formation, no gene assigned.
- YDL142C_folding [mitochondrion] => r_2577_complex [cytoplasm]. r_2577_complex_formation, no gene assigned.
- YDL142C_folding [mitochondrion] => r_2578_complex [cytoplasm]. r_2578_complex_formation, no gene assigned.
- YDL142C_folding [mitochondrion] => r_2579_complex [cytoplasm]. r_2579_complex_formation, no gene assigned.
- YDL142C_folding [mitochondrion] => r_2580_complex [cytoplasm]. r_2580_complex_formation, no gene assigned.
- YDL142C_folding [mitochondrion] => r_2581_complex [cytoplasm]. r_2581_complex_formation, no gene assigned.
- YDL142C_folding [mitochondrion] => r_2582_complex [cytoplasm]. r_2582_complex_formation, no gene assigned.
- YDL142C_folding [mitochondrion] => r_2583_complex [cytoplasm]. r_2583_complex_formation, no gene assigned.
- YGR110W_folding [mitochondrion] => r_2584_complex [cytoplasm]. r_2584_complex_formation, no gene assigned.
- YGR110W_folding [mitochondrion] => r_2585_complex [cytoplasm]. r_2585_complex_formation, no gene assigned.
- YGR110W_folding [mitochondrion] => r_2586_complex [cytoplasm]. r_2586_complex_formation, no gene assigned.
- YGR110W_folding [mitochondrion] => r_2587_complex [cytoplasm]. r_2587_complex_formation, no gene assigned.
- YGR110W_folding [mitochondrion] => r_2588_complex [cytoplasm]. r_2588_complex_formation, no gene assigned.
- YGR110W_folding [mitochondrion] => r_2589_complex [cytoplasm]. r_2589_complex_formation, no gene assigned.